One subsystem of Path2Models BMID000000141592, a genome-scale metabolic model of Ramlibacter tataouinensis (strain ATCC BAA-407 / DSM 14655 / LMG 21543 / TTB310): 2 reactions and 2 genes.
The model assigns no subsystems; reactions are grouped by the KEGG pathway of their KEGG reaction, so a group may be only a fragment of its pathway. Arrows are two-way because the pipeline did not curate directions.

- H2O + 4-Fluoromuconolactone <=> 2 H(+) + maleylacetate + fluoride in the intracellular. 4-fluoromuconolactone lactonohydrolase (EC 3.1.1.45), encoded by Rta_03090 or Rta_12880.
- H2O + 5-Fluoromuconolactone <=> 2 H(+) + maleylacetate + fluoride in the intracellular. 5-fluoromuconolactone lactonohydrolase (EC 3.1.1.45), encoded by Rta_03090 or Rta_12880.

Genes: Rta_03090, Rta_12880

Subsystem: Fluorobenzoate degradation